Glycine, serine, alanine, and threonine metabolism in Lactobacillus parabuchneri FAM21731
Subsystem of EMBL GEMs Lactobacillus parabuchneri FAM21731, a genome-scale metabolic model of Lactobacillus parabuchneri FAM21731. It holds 3 reactions and 2 genes.
The model file names no subsystems; reactions are grouped by the subsystem or pathway that their identifiers have in BiGG, VMH, KEGG or MetaCyc, so a group may be only a fragment of its pathway.

reaction | equation | compartment | EC | gene rule | PMID
HSDx | L-Homoserine + NAD+ ⇌ L-Aspartate 4-semialdehyde + H+ + NADH | cytosol | 1.1.1.3 | WP_057909799.1 | -
THRA2i: L-allo-Threonine Aldolase | L-Allo-threonine → Acetaldehyde + Glycine | cytosol | 4.1.2.5 | glyA [WP_057909339_1] | -
THRAi: Threonine aldolase | L-Threonine → Acetaldehyde + Glycine | cytosol | 4.1.2.5 | glyA [WP_057909339_1] | -

Genes: WP_057909799.1, glyA